Pathway: Carbon metabolism - Pistacia vera (pistachio)
KEGG pathway pvy01200
Organism: Pistacia vera (pistachio) (Eukaryotes > Plants > Eudicots > Sumac family)
Genes are placed on KEGG's reference pathway by orthology. The organism may not use every step.
Class: Pathway map

Carbon metabolism is the most basic aspect of life. This map presents an overall view of central carbon metabolism, where the number of carbons is shown for each compound denoted by a circle, excluding a cofactor (CoA, CoM, THF, or THMPT) that is replaced by an asterisk. The map contains carbon utilization pathways of glycolysis (map00010), pentose phosphate pathway (map00030), and citrate cycle (map00020), and six known carbon fixation pathways (map00710 and map00720) as well as some pathways of methane metabolism (map00680). The six carbon fixation pathways are: (1) reductive pentose phosphate cycle (Calvin cycle) in plants and cyanobacteria that perform oxygenic photosynthesis, (2) reductive citrate cycle in photosynthetic green sulfur bacteria and some chemolithoautotrophs, (3) 3-hydroxypropionate bi-cycle in photosynthetic green nonsulfur bacteria, two variants of 4-hydroxybutyrate pathways in Crenarchaeota called (4) hydroxypropionate-hydroxybutyrate cycle and (5) dicarboxylate-hydroxybutyrate cycle, and (6) reductive acetyl-CoA pathway in methanogenic bacteria.

## Reductive pentose phosphate cycle (Calvin cycle) (module M00165, complete in this genome)
1. CO2 + D-Ribulose 1,5-bisphosphate => 3-Phospho-D-glycerate. D-Ribulose 1,5-bisphosphate + CO2 + H2O <=> 2 3-Phospho-D-glycerate (R00024, EC 4.1.1.39). Catalysed by ribulose-bisphosphate carboxylase large chain: rbcL (33127488); ribulose-bisphosphate carboxylase small chain: 116114243, 116114245, 116115639, 116117461, 116124297, 116143320.
2. 3-Phospho-D-glycerate <=> 3-Phospho-D-glyceroyl phosphate. ATP + 3-Phospho-D-glycerate <=> ADP + 3-Phospho-D-glyceroyl phosphate (R01512, EC 2.7.2.3). Catalysed by phosphoglycerate kinase: 116113580, 116124377, 116124447.
3. 3-Phospho-D-glyceroyl phosphate <=> D-Glyceraldehyde 3-phosphate. D-Glyceraldehyde 3-phosphate + Orthophosphate + NAD+ <=> 3-Phospho-D-glyceroyl phosphate + NADH + H+ (R01061, EC 1.2.1.12). Catalysed by glyceraldehyde 3-phosphate dehydrogenase (phosphorylating): 116106094, 116124435, 116128411, 116130162. Alternatively: D-Glyceraldehyde 3-phosphate + Orthophosphate + NADP+ <=> 3-Phospho-D-glyceroyl phosphate + NADPH + H+ (R01063, EC 1.2.1.13). Catalysed by glyceraldehyde-3-phosphate dehydrogenase (NADP+) (phosphorylating): 116128630, 116146945.
4. D-Glyceraldehyde 3-phosphate <=> Glycerone phosphate (R01015, EC 5.3.1.1). Catalysed by triosephosphate isomerase (TIM): 116114833, 116117743, 116118172, 116118403, 116146247, 116146256.
5. D-Glyceraldehyde 3-phosphate + Glycerone phosphate <=> D-Fructose 1,6-bisphosphate. D-Fructose 1,6-bisphosphate <=> Glycerone phosphate + D-Glyceraldehyde 3-phosphate (R01068, EC 4.1.2.13). Catalysed by fructose-bisphosphate aldolase, class I: 116111853, 116124014, 116130096, 116132314, 116133944.
6. D-Fructose 1,6-bisphosphate => D-Fructose 6-phosphate. D-Fructose 1,6-bisphosphate + H2O <=> D-Fructose 6-phosphate + Orthophosphate (R00762, EC 3.1.3.11). Catalysed by fructose-1,6-bisphosphatase I: 116133698, 116142760, 116143386.
7. D-Fructose 6-phosphate + D-Glyceraldehyde 3-phosphate <=> D-Erythrose 4-phosphate + D-Xylulose 5-phosphate (R01067, EC 2.2.1.1). Catalysed by transketolase: 116115349, 116128071.
8. D-Erythrose 4-phosphate + Glycerone phosphate => Sedoheptulose 1,7-bisphosphate. Sedoheptulose 1,7-bisphosphate <=> Glycerone phosphate + D-Erythrose 4-phosphate (R01829, EC 4.1.2.13). Catalysed by fructose-bisphosphate aldolase, class I: 116111853, 116124014, 116130096, 116132314, 116133944.
9. From the product of step 7: D-Erythrose 4-phosphate + D-Fructose 6-phosphate <=> Sedoheptulose 7-phosphate + D-Glyceraldehyde 3-phosphate. Sedoheptulose 7-phosphate + D-Glyceraldehyde 3-phosphate <=> D-Erythrose 4-phosphate + D-Fructose 6-phosphate (R08575, EC 2.2.1.2). Catalysed by transaldolase: 116119391, 116125173, 116144589.
10. From the product of step 8: Sedoheptulose 1,7-bisphosphate => Sedoheptulose 7-phosphate. Sedoheptulose 1,7-bisphosphate + H2O <=> Sedoheptulose 7-phosphate + Orthophosphate (R01845, EC 3.1.3.37). Catalysed by sedoheptulose-bisphosphatase: 116117153.
11. Sedoheptulose 7-phosphate + D-Glyceraldehyde 3-phosphate <=> D-Ribose 5-phosphate + D-Xylulose 5-phosphate (R01641, EC 2.2.1.1). Catalysed by transketolase: 116115349, 116128071.
12. D-Ribose 5-phosphate <=> D-Ribulose 5-phosphate (R01056, EC 5.3.1.6). Catalysed by ribose 5-phosphate isomerase A: 116106758, 116119169, 116133819, 116143947.
13. From the product of step 11: D-Xylulose 5-phosphate <=> D-Ribulose 5-phosphate. D-Ribulose 5-phosphate <=> D-Xylulose 5-phosphate (R01529, EC 5.1.3.1). Catalysed by ribulose-phosphate 3-epimerase: 116110308, 116139636.
14. D-Ribulose 5-phosphate => D-Ribulose 1,5-bisphosphate. ATP + D-Ribulose 5-phosphate <=> ADP + D-Ribulose 1,5-bisphosphate (R01523, EC 2.7.1.19). Catalysed by phosphoribulokinase: 116126287.

## Photorespiration (module M00532, complete in this genome)
1. D-Ribulose 1,5-bisphosphate => 2-Phosphoglycolate + 3-Phospho-D-glycerate. D-Ribulose 1,5-bisphosphate + Oxygen <=> 3-Phospho-D-glycerate + 2-Phosphoglycolate (R03140, EC 4.1.1.39). Catalysed by ribulose-bisphosphate carboxylase large chain: rbcL; ribulose-bisphosphate carboxylase small chain: 116114243, 116114245, 116115639, 116117461, 116124297, 116143320.
2. 2-Phosphoglycolate => Glycolate. 2-Phosphoglycolate + H2O <=> Glycolate + Orthophosphate (R01334, EC 3.1.3.18). Catalysed by phosphoglycolate phosphatase: 116105061, 116107187, 116107208.
3. Glycolate + Oxygen <=> Glyoxylate + Hydrogen peroxide (R00475, EC 1.1.3.15). Catalysed by (S)-2-hydroxy-acid oxidase: 116105172, 116118089, 116130930, 116140326.
4. Hydrogen peroxide => Oxygen. 2 Hydrogen peroxide <=> Oxygen + 2 H2O (R00009, EC 1.11.1.6). Catalysed by catalase: 116112642, 116112643.
5. From the product of step 3: Glyoxylate + L-Glutamate => 2-Oxoglutarate + Glycine. Glycine + 2-Oxoglutarate <=> Glyoxylate + L-Glutamate (R00372, EC 2.6.1.4, 2.6.1.44). Catalysed by alanine-glyoxylate transaminase / (R)-3-amino-2-methylpropionate-pyruvate transaminase: 116108981, 116125964, 116126036, 116131790, 116139126; alanine-glyoxylate transaminase / serine-glyoxylate transaminase / serine-pyruvate transaminase: 116135581; glutamate--glyoxylate aminotransferase: 116118556.
- Alternative to step 5: Glyoxylate => Glycine. L-Alanine + Glyoxylate <=> Pyruvate + Glycine (R00369, EC 2.6.1.44). Catalysed by alanine-glyoxylate transaminase / (R)-3-amino-2-methylpropionate-pyruvate transaminase: 116108981, 116125964, 116126036, 116131790, 116139126; alanine-glyoxylate transaminase / serine-glyoxylate transaminase / serine-pyruvate transaminase: 116135581; glutamate--glyoxylate aminotransferase: 116118556.
6. Glycine => L-Serine. 5,10-Methylenetetrahydrofolate + Glycine + H2O <=> Tetrahydrofolate + L-Serine (R00945, EC 2.1.2.1). Catalysed by glycine hydroxymethyltransferase: 116110050, 116123294, 116124778, 116131490, 116136957, 116137681, 116140086, 116143940.
7. L-Serine + Glyoxylate <=> Hydroxypyruvate + Glycine (R00588, EC 2.6.1.45). Catalysed by alanine-glyoxylate transaminase / serine-glyoxylate transaminase / serine-pyruvate transaminase: 116135581.
8. Hydroxypyruvate => D-Glycerate. D-Glycerate + NAD+ <=> Hydroxypyruvate + NADH + H+ (R01388, EC 1.1.1.29, 1.1.1.81). Catalysed by glycerate dehydrogenase: 116108377; glyoxylate/hydroxypyruvate reductase: 116109359, 116109360, 116115437, 116115440, 116122840, 116126189, 116126202, 116126208, 116126230, 116144034, 116144068. Alternatively: D-Glycerate + NADP+ <=> Hydroxypyruvate + NADPH + H+ (R01392, EC 1.1.1.79, 1.1.1.81). Catalysed by glyoxylate/hydroxypyruvate reductase: 116109359, 116109360, 116115437, 116115440, 116122840, 116126189, 116126202, 116126208, 116126230, 116144034, 116144068; glyoxylate/succinic semialdehyde reductase: 116139968, 116145001.
9. D-Glycerate => 3-Phospho-D-glycerate. ATP + D-Glycerate <=> ADP + 3-Phospho-D-glycerate (R01514, EC 2.7.1.31). Catalysed by D-glycerate 3-kinase: 116118134.
10. From the product of step 7: Glycine => Ammonia. Glycine + Tetrahydrofolate + NAD+ <=> 5,10-Methylenetetrahydrofolate + Ammonia + CO2 + NADH + H+ (R01221, EC 1.4.1.27). Catalysed by glycine cleavage system P protein (glycine dehydrogenase): 116143266; dihydrolipoyl dehydrogenase: 116110904, 116122790, 116122832; glycine cleavage system T protein (aminomethyltransferase): 116129179, 116142911; glycine cleavage system H protein: 116117509, 116126587, 116146812.

## Pentose phosphate pathway (Pentose phosphate cycle) (module M00004, complete in this genome)
1. beta-D-Glucose 6-phosphate => D-Glucono-1,5-lactone 6-phosphate. beta-D-Glucose 6-phosphate + NADP+ <=> D-Glucono-1,5-lactone 6-phosphate + NADPH + H+ (R02736, EC 1.1.1.363, 1.1.1.49). Catalysed by glucose-6-phosphate 1-dehydrogenase: 116110366, 116123099, 116123122, 116131264, 116139780, 116141948. Alternatively: beta-D-Glucose 6-phosphate + NAD+ <=> D-Glucono-1,5-lactone 6-phosphate + NADH + H+ (R10907, EC 1.1.1.363). Catalysed by glucose-6-phosphate 1-dehydrogenase: 116110366, 116123099, 116123122, 116131264, 116139780, 116141948.
2. D-Glucono-1,5-lactone 6-phosphate => 6-Phospho-D-gluconate. D-Glucono-1,5-lactone 6-phosphate + H2O <=> 6-Phospho-D-gluconate (R02035, EC 3.1.1.31). Catalysed by 6-phosphogluconolactonase: 116116536, 116131548, 116132899.
3. 6-Phospho-D-gluconate => D-Ribulose 5-phosphate. 6-Phospho-D-gluconate + NADP+ <=> D-Ribulose 5-phosphate + CO2 + NADPH + H+ (R01528, EC 1.1.1.44). Catalysed by 6-phosphogluconate dehydrogenase: 116122643, 116122645, 116137731, 116139902, 116145343. Alternatively: 6-Phospho-D-gluconate + NAD+ <=> D-Ribulose 5-phosphate + CO2 + NADH + H+ (R10221, EC 1.1.1.343). Catalysed by 6-phosphogluconate dehydrogenase: 116122643, 116122645, 116137731, 116139902, 116145343.
4. D-Ribulose 5-phosphate <=> D-Xylulose 5-phosphate. Reaction R01529 (116110308, 116139636), as in step 13 of module M00165.
5. From the product of step 3: D-Ribulose 5-phosphate <=> D-Ribose 5-phosphate. Reaction R01056 (116106758, 116119169, 116133819, 116143947), as in step 12 of module M00165.
6. D-Ribose 5-phosphate + D-Xylulose 5-phosphate <=> Sedoheptulose 7-phosphate + D-Glyceraldehyde 3-phosphate. Reaction R01641 (116115349, 116128071), as in step 11 of module M00165.
7. Sedoheptulose 7-phosphate + D-Glyceraldehyde 3-phosphate <=> D-Erythrose 4-phosphate + D-Fructose 6-phosphate. Reaction R08575 (116119391, 116125173, 116144589), as in step 9 of module M00165.
8. D-Erythrose 4-phosphate + D-Xylulose 5-phosphate <=> D-Fructose 6-phosphate + D-Glyceraldehyde 3-phosphate. Reaction R01067 (116115349, 116128071), as in step 7 of module M00165.
9. D-Fructose 6-phosphate <=> alpha-D-Glucose 6-phosphate. alpha-D-Glucose 6-phosphate <=> D-Fructose 6-phosphate (R13199, EC 5.3.1.9). Catalysed by glucose-6-phosphate isomerase: 116119406, 116123129.
10. alpha-D-Glucose 6-phosphate <=> beta-D-Glucose 6-phosphate (R02739, EC 5.3.1.9). Catalysed by glucose-6-phosphate isomerase: 116119406, 116123129.

## Glycolysis (Embden-Meyerhof pathway), glucose => pyruvate (module M00001, complete in this genome)
1. alpha-D-Glucose => alpha-D-Glucose 6-phosphate. ATP + alpha-D-Glucose <=> ADP + alpha-D-Glucose 6-phosphate (R01786, EC 2.7.1.1). Catalysed by hexokinase: 116104887, 116108526, 116113731, 116134170, 116134171, 116141851, 116142495.
2. alpha-D-Glucose 6-phosphate <=> D-Fructose 6-phosphate. Reaction R13199 (116119406, 116123129), as in step 9 of module M00004.
3. D-Fructose 6-phosphate => D-Fructose 1,6-bisphosphate. ATP + D-Fructose 6-phosphate <=> ADP + D-Fructose 1,6-bisphosphate (R00756, EC 2.7.1.11). Catalysed by 6-phosphofructokinase 1: 116105026, 116105048, 116121257, 116125285, 116125313, 116126160, 116133623, 116142381, 116144100, 116146183, 116146213.
4. D-Fructose 1,6-bisphosphate <=> Glycerone phosphate + D-Glyceraldehyde 3-phosphate. Reaction R01068 (116111853, 116124014, 116130096, 116132314, 116133944), as in step 5 of module M00165.
5. Glycerone phosphate <=> D-Glyceraldehyde 3-phosphate. Reaction R01015 (116114833, 116117743, 116118172, 116118403, 116146247, 116146256), as in step 4 of module M00165.
6. D-Glyceraldehyde 3-phosphate <=> 3-Phospho-D-glyceroyl phosphate. Reaction R01061 (116106094, 116124435, 116128411, 116130162), as in step 3 of module M00165. Alternatively: Reaction R01063 (116128630, 116146945), as in step 3 of module M00165.
7. 3-Phospho-D-glyceroyl phosphate <=> 3-Phospho-D-glycerate. Reaction R01512 (116113580, 116124377, 116124447), as in step 2 of module M00165.
8. 3-Phospho-D-glycerate <=> 2-Phospho-D-glycerate. 2-Phospho-D-glycerate <=> 3-Phospho-D-glycerate (R01518, EC 5.4.2.11, 5.4.2.12). Catalysed by 2,3-bisphosphoglycerate-dependent phosphoglycerate mutase: 116131542; 2,3-bisphosphoglycerate-independent phosphoglycerate mutase: 116120159; 2,3-bisphosphoglycerate-dependent phosphoglycerate mutase: 116131992, 116134084.
9. 2-Phospho-D-glycerate <=> Phosphoenolpyruvate. 2-Phospho-D-glycerate <=> Phosphoenolpyruvate + H2O (R00658, EC 4.2.1.11). Catalysed by enolase 1/2/3: 116124567, 116129268, 116132970, 116135353.
10. Phosphoenolpyruvate => Pyruvate. ATP + Pyruvate <=> ADP + Phosphoenolpyruvate (R00200, EC 2.7.1.40). Catalysed by pyruvate kinase: 116106910, 116107206, 116110196, 116120306, 116120382, 116123136, 116126782, 116128338, 116131132, 116133304, 116134620, 116136952.

## C4-dicarboxylic acid cycle, NAD - malic enzyme type (module M00171, complete in this genome)
1. Phosphoenolpyruvate => Oxaloacetate. Orthophosphate + Oxaloacetate <=> H2O + Phosphoenolpyruvate + CO2 (R00345, EC 4.1.1.31). Catalysed by phosphoenolpyruvate carboxylase: 116110243, 116124997, 116132097, 116143123.
2. Oxaloacetate <=> L-Aspartate. L-Aspartate + 2-Oxoglutarate <=> Oxaloacetate + L-Glutamate (R00355, EC 2.6.1.1). Catalysed by aspartate aminotransferase, cytoplasmic: 116116785, 116141103, 116141118; aspartate aminotransferase, mitochondrial: 116122924, 116132266.
3. L-Aspartate <=> Oxaloacetate. Reaction R00355 (116116785, 116141103, 116141118, 116122924, 116132266), as in step 2 of module M00171.
4. Oxaloacetate <=> (S)-Malate. (S)-Malate + NAD+ <=> Oxaloacetate + NADH + H+ (R00342, EC 1.1.1.37). Catalysed by malate dehydrogenase: 116110827, 116121985, 116128092; malate dehydrogenase: 116122330, 116126744, 116141546, 116142502, 116142899.
5. (S)-Malate <=> Pyruvate. (S)-Malate + NAD+ <=> Pyruvate + CO2 + NADH + H+ (R00214, EC 1.1.1.39). Catalysed by malate dehydrogenase (decarboxylating): 116135872, 116135999.
6. Pyruvate <=> L-Alanine. L-Alanine + 2-Oxoglutarate <=> Pyruvate + L-Glutamate (R00258, EC 2.6.1.2). Catalysed by alanine transaminase: 116132665, 116132711; glutamate--glyoxylate aminotransferase: 116118556.
7. L-Alanine <=> Pyruvate. Reaction R00258 (116132665, 116132711, 116118556), as in step 6 of module M00171.
8. Pyruvate => Phosphoenolpyruvate. ATP + Pyruvate + Orthophosphate <=> AMP + Phosphoenolpyruvate + Diphosphate (R00206, EC 2.7.9.1). Catalysed by pyruvate, orthophosphate dikinase: 116145568.

## Citrate cycle, first carbon oxidation, oxaloacetate => 2-oxoglutarate (module M00010, complete in this genome)
1. Oxaloacetate + Acetyl-CoA <=> Citrate. Citrate + CoA <=> Acetyl-CoA + H2O + Oxaloacetate (R00351, EC 2.3.3.1). Catalysed by citrate synthase: 116116065, 116116075, 116133215.
2. Citrate => Isocitrate. Citrate <=> cis-Aconitate + H2O (R01325, EC 4.2.1.3). Catalysed by aconitate hydratase: 116120836, 116129334, 116136923, 116137237. Then: Isocitrate <=> cis-Aconitate + H2O (R01900, EC 4.2.1.3). Catalysed by aconitate hydratase: 116120836, 116129334, 116136923, 116137237. Alternatively: Citrate <=> Isocitrate (R01324, EC 4.2.1.3). Catalysed by aconitate hydratase: 116120836, 116129334, 116136923, 116137237.
3. Isocitrate => 2-Oxoglutarate. Isocitrate + NADP+ <=> Oxalosuccinate + NADPH + H+ (R01899, EC 1.1.1.42). Catalysed by isocitrate dehydrogenase: 116107715, 116117998, 116142076. Then: Oxalosuccinate <=> 2-Oxoglutarate + CO2 (R00268, EC 1.1.1.42). Catalysed by isocitrate dehydrogenase: 116107715, 116117998, 116142076. Alternatively: Isocitrate + NADP+ <=> 2-Oxoglutarate + CO2 + NADPH + H+ (R00267, EC 1.1.1.42). Catalysed by isocitrate dehydrogenase: 116107715, 116117998, 116142076. Alternatively: Isocitrate + NAD+ <=> 2-Oxoglutarate + CO2 + NADH + H+ (R00709, EC 1.1.1.41). Catalysed by isocitrate dehydrogenase (NAD+): 116134475, 116134500, 116144400.

## Glyoxylate cycle (module M00012, complete in this genome)
1. Acetyl-CoA + Oxaloacetate <=> Citrate. Reaction R00351 (116116065, 116116075, 116133215), as in step 1 of module M00010.
2. Citrate => cis-Aconitate. Reaction R01325 (116120836, 116129334, 116136923, 116137237), as in step 2 of module M00010.
3. cis-Aconitate => Isocitrate. Reaction R01900 (116120836, 116129334, 116136923, 116137237), as in step 2 of module M00010.
4. Isocitrate => Glyoxylate. Isocitrate <=> Succinate + Glyoxylate (R00479, EC 4.1.3.1). Catalysed by isocitrate/methylisocitrate lyase: 116136933.
5. Acetyl-CoA + Glyoxylate <=> (S)-Malate. (S)-Malate + CoA <=> Acetyl-CoA + H2O + Glyoxylate (R00472, EC 2.3.3.9). Catalysed by malate synthase: 116130274, 116135407.
6. (S)-Malate <=> Oxaloacetate. Reaction R00342 (116110827, 116121985, 116128092, 116122330, 116126744, 116141546, 116142502, 116142899), as in step 4 of module M00171.

## Glycine cleavage system (module M00621, complete in this genome)
1. Glycine + Lipoylprotein <=> [Protein]-S8-aminomethyldihydrolipoyllysine + CO2 (R03425, EC 1.4.4.2). Catalysed by glycine cleavage system P protein (glycine dehydrogenase): 116143266.
2. [Protein]-S8-aminomethyldihydrolipoyllysine + Tetrahydrofolate <=> Dihydrolipoylprotein + 5,10-Methylenetetrahydrofolate + Ammonia (R04125, EC 2.1.2.10). Catalysed by glycine cleavage system T protein (aminomethyltransferase): 116129179, 116142911.
3. Dihydrolipoylprotein => Lipoylprotein. Dihydrolipoylprotein + NAD+ <=> Lipoylprotein + NADH + H+ (R03815, EC 1.8.1.4). Catalysed by dihydrolipoyl dehydrogenase: 116110904, 116122790, 116122832.
4. From the substrate of step 2: Glycine + Tetrahydrofolate => Ammonia + 5,10-Methylenetetrahydrofolate. Reaction R01221 (116143266, 116110904, 116122790, 116122832, 116129179, 116142911, 116117509, 116126587, 116146812), as in step 10 of module M00532.

## Serine biosynthesis, glycerate-3P => serine (module M00020, complete in this genome)
1. 3-Phospho-D-glycerate => 3-Phosphonooxypyruvate. 3-Phospho-D-glycerate + NAD+ <=> 3-Phosphonooxypyruvate + NADH + H+ (R01513, EC 1.1.1.95). Catalysed by D-3-phosphoglycerate dehydrogenase / 2-oxoglutarate reductase: 116104943, 116104944, 116125628, 116146760.
2. 3-Phosphonooxypyruvate => O-Phospho-L-serine. O-Phospho-L-serine + 2-Oxoglutarate <=> 3-Phosphonooxypyruvate + L-Glutamate (R04173, EC 2.6.1.52). Catalysed by phosphoserine aminotransferase: 116134487.
3. O-Phospho-L-serine => L-Serine. O-Phospho-L-serine + H2O <=> L-Serine + Orthophosphate (R00582, EC 3.1.3.3). Catalysed by phosphoserine phosphatase: 116111689, 116113536.

## Cysteine biosynthesis, serine => cysteine (module M00021, complete in this genome)
1. L-Serine => O-Acetyl-L-serine. L-Serine + Acetyl-CoA <=> O-Acetyl-L-serine + CoA (R00586, EC 2.3.1.30). Catalysed by serine O-acetyltransferase: 116110291, 116117054, 116123393, 116131966, 116134482.
2. O-Acetyl-L-serine + Hydrogen sulfide => L-Cysteine. O-Acetyl-L-serine + Hydrogen sulfide <=> L-Cysteine + Acetate (R00897, EC 2.5.1.47). Catalysed by cysteine synthase: 116118252, 116118259, 116133351, 116133968, 116133974, 116141022, 116142455; L-3-cyanoalanine synthase/ cysteine synthase: 116134250.

## Citrate cycle (TCA cycle, Krebs cycle) (module M00009, partly present)
1. Acetyl-CoA + Oxaloacetate <=> Citrate. Reaction R00351 (116116065, 116116075, 116133215), as in step 1 of module M00010.
2. Citrate => Isocitrate. Reaction R01325 (116120836, 116129334, 116136923, 116137237), as in step 2 of module M00010. Then: Reaction R01900 (116120836, 116129334, 116136923, 116137237), as in step 2 of module M00010. Alternatively: Reaction R01324 (116120836, 116129334, 116136923, 116137237), as in step 2 of module M00010.
3. Isocitrate => 2-Oxoglutarate. Reaction R01899 (116107715, 116117998, 116142076), as in step 3 of module M00010. Then: Reaction R00268 (116107715, 116117998, 116142076), as in step 3 of module M00010. Alternatively: Reaction R00267 (116107715, 116117998, 116142076), as in step 3 of module M00010. Alternatively: Reaction R00709 (116134475, 116134500, 116144400), as in step 3 of module M00010.
4. 2-Oxoglutarate + Enzyme N6-(lipoyl)lysine => [Dihydrolipoyllysine-residue succinyltransferase] S-succinyldihydrolipoyllysine. 2-Oxoglutarate + Thiamin diphosphate <=> 3-Carboxy-1-hydroxypropyl-ThPP + CO2 (R00621, EC 1.2.4.2). Catalysed by 2-oxoglutarate dehydrogenase E1 component: 116128801. Then: 3-Carboxy-1-hydroxypropyl-ThPP + Enzyme N6-(lipoyl)lysine <=> [Dihydrolipoyllysine-residue succinyltransferase] S-succinyldihydrolipoyllysine + Thiamin diphosphate (R03316, EC 1.2.4.2). Catalysed by 2-oxoglutarate dehydrogenase E1 component: 116128801. Alternatively: 2-Oxoglutarate + Enzyme N6-(lipoyl)lysine <=> [Dihydrolipoyllysine-residue succinyltransferase] S-succinyldihydrolipoyllysine + CO2 (R01700, EC 1.2.4.2). Catalysed by 2-oxoglutarate dehydrogenase E1 component: 116128801.
5. [Dihydrolipoyllysine-residue succinyltransferase] S-succinyldihydrolipoyllysine => Succinyl-CoA + Enzyme N6-(dihydrolipoyl)lysine. Succinyl-CoA + Enzyme N6-(dihydrolipoyl)lysine <=> CoA + [Dihydrolipoyllysine-residue succinyltransferase] S-succinyldihydrolipoyllysine (R02570, EC 2.3.1.61). Catalysed by 2-oxoglutarate dehydrogenase E2 component (dihydrolipoamide succinyltransferase): 116133942, 116143235.
6. Enzyme N6-(dihydrolipoyl)lysine => Enzyme N6-(lipoyl)lysine. Enzyme N6-(dihydrolipoyl)lysine + NAD+ <=> Enzyme N6-(lipoyl)lysine + NADH + H+ (R07618, EC 1.8.1.4). Catalysed by dihydrolipoyl dehydrogenase: 116110904, 116122790, 116122832.
7. Succinyl-CoA <=> Succinate. GTP + Succinate + CoA <=> GDP + Orthophosphate + Succinyl-CoA (R00432, EC 6.2.1.4). Catalysed by succinyl-CoA synthetase alpha subunit: 116116040; succinyl-CoA synthetase beta subunit: 116135384. Alternatively: ITP + Succinate + CoA <=> IDP + Orthophosphate + Succinyl-CoA (R00727, EC 6.2.1.4). Catalysed by succinyl-CoA synthetase alpha subunit: 116116040; succinyl-CoA synthetase beta subunit: 116135384.
8. Succinate <=> Fumarate. Quinone + Succinate <=> Hydroquinone + Fumarate (R02164, EC 1.3.5.1). Catalysed by succinate dehydrogenase (ubiquinone) flavoprotein subunit: 116113018, 116113091; succinate dehydrogenase (ubiquinone) iron-sulfur subunit: 116107816, 116123444.
9. Fumarate <=> (S)-Malate. (S)-Malate <=> Fumarate + H2O (R01082, EC 4.2.1.2). Catalysed by fumarate hydratase, class II: 116146706, 116146733.
10. (S)-Malate <=> Oxaloacetate. Reaction R00342 (116110827, 116121985, 116128092, 116122330, 116126744, 116141546, 116142502, 116142899), as in step 4 of module M00171.

## Malonate semialdehyde pathway, propanoyl-CoA => acetyl-CoA (module M00013, partly present)
1. Propanoyl-CoA => Propenoyl-CoA. Reaction R04432 or R12356. No gene is listed for this step.
2. Propenoyl-CoA => 3-Hydroxypropionyl-CoA. Reaction R03045. No gene is listed for this step.
3. 3-Hydroxypropionyl-CoA => 3-Hydroxypropanoate. 3-Hydroxypropanoate + CoA <=> 3-Hydroxypropionyl-CoA + H2O (R03158, EC 3.1.2.4). Catalysed by 3-hydroxyisobutyryl-CoA hydrolase: 116114792, 116115118, 116118137, 116121977, 116134238, 116138060.
4. 3-Hydroxypropanoate => 3-Oxopropanoate. 3-Hydroxypropanoate + NAD+ <=> 3-Oxopropanoate + NADH + H+ (R01608, EC 1.1.1.59). Catalysed by 3-hydroxyisobutyrate/3-hydroxypropionate dehydrogenase: 116107382.
5. 3-Oxopropanoate => Acetyl-CoA. 3-Oxopropanoate + CoA + NAD+ <=> Acetyl-CoA + CO2 + NADH + H+ (R00705, EC 1.2.1.18, 1.2.1.27). Catalysed by malonate-semialdehyde dehydrogenase (acetylating) / methylmalonate-semialdehyde dehydrogenase: 116140481, 116143846. Alternatively: 3-Oxopropanoate + CoA + NADP+ <=> Acetyl-CoA + CO2 + NADPH + H+ (R00706, EC 1.2.1.18). Catalysed by malonate-semialdehyde dehydrogenase (acetylating) / methylmalonate-semialdehyde dehydrogenase: 116140481, 116143846.

## Further reactions
- Acetyl-CoA => Malonyl-CoA. ATP + Acetyl-CoA + HCO3- <=> ADP + Orthophosphate + Malonyl-CoA (R00742, EC 6.4.1.2). Catalysed by acetyl-CoA carboxylase, biotin carboxylase subunit: 116121012, 116122601, 116134954; acetyl-CoA carboxylase carboxyl transferase subunit alpha: 116134556; acetyl-CoA carboxylase carboxyl transferase subunit beta: accD (33127493); acetyl-CoA carboxylase biotin carboxyl carrier protein: 116107219, 116115634.
- Succinate semialdehyde <=> 4-Hydroxybutanoic acid. 4-Hydroxybutanoic acid + NADP+ <=> Succinate semialdehyde + H+ + NADPH (R09281, EC 1.1.1.-). Catalysed by glyoxylate/succinic semialdehyde reductase: 116139968, 116145001.
- Acetoacetyl-CoA <=> Acetyl-CoA. 2 Acetyl-CoA <=> CoA + Acetoacetyl-CoA (R00238, EC 2.3.1.9). Catalysed by acetyl-CoA C-acetyltransferase: 116128798, 116132956.
- Acetate => Acetyl-CoA. ATP + Acetate + CoA <=> AMP + Diphosphate + Acetyl-CoA (R00235, EC 6.2.1.1). Catalysed by acetyl-CoA synthetase: 116119239; acetate/butyrate---CoA ligase: 116122776, 116122829.
- Formate + Tetrahydrofolate => 10-Formyltetrahydrofolate. Tetrahydrofolate + Formate + ATP <=> ADP + Orthophosphate + 10-Formyltetrahydrofolate (R00943, EC 6.3.4.3). Catalysed by formate--tetrahydrofolate ligase: 116117128.
- 10-Formyltetrahydrofolate => 5,10-Methenyltetrahydrofolate. 5,10-Methenyltetrahydrofolate + H2O <=> 10-Formyltetrahydrofolate + H+ (R01655, EC 3.5.4.9). Catalysed by methylenetetrahydrofolate dehydrogenase (NADP+) / methenyltetrahydrofolate cyclohydrolase: 116120170, 116137036.
- 5,10-Methenyltetrahydrofolate => 5,10-Methylenetetrahydrofolate. 5,10-Methylenetetrahydrofolate + NADP+ <=> 5,10-Methenyltetrahydrofolate + NADPH (R01220, EC 1.5.1.5). Catalysed by methylenetetrahydrofolate dehydrogenase (NADP+) / methenyltetrahydrofolate cyclohydrolase: 116120170, 116137036.
- 5,10-Methylenetetrahydrofolate => 5-Methyltetrahydrofolate. 5-Methyltetrahydrofolate + NAD+ <=> 5,10-Methylenetetrahydrofolate + NADH + H+ (R07168, EC 1.5.1.54). Catalysed by methylenetetrahydrofolate reductase (NADH): 116113095.
- Oxaloacetate => Phosphoenolpyruvate. ATP + Oxaloacetate <=> ADP + Phosphoenolpyruvate + CO2 (R00341, EC 4.1.1.49). Catalysed by phosphoenolpyruvate carboxykinase (ATP): 116122295, 116137691.
- (S)-Malate <=> Pyruvate + CO2. (S)-Malate + NADP+ <=> Pyruvate + CO2 + NADPH + H+ (R00216, EC 1.1.1.40). Catalysed by malate dehydrogenase (oxaloacetate-decarboxylating)(NADP+): 116108533, 116113737, 116131091, 116136161.
- D-Ribose 5-phosphate <=> 5-Phospho-alpha-D-ribose 1-diphosphate. ATP + D-Ribose 5-phosphate <=> AMP + 5-Phospho-alpha-D-ribose 1-diphosphate (R01049, EC 2.7.6.1). Catalysed by ribose-phosphate pyrophosphokinase: 116104970, 116117997, 116138409.
- 2-Oxoglutarate <=> L-Glutamate. L-Glutamate + NADP+ + H2O <=> 2-Oxoglutarate + Ammonia + NADPH + H+ (R00248, EC 1.4.1.3). Catalysed by glutamate dehydrogenase (NAD(P)+): 116117577, 116123088, 116128398, 116133122.
- Pyruvate => Acetyl-CoA. Pyruvate + CoA + NAD+ <=> Acetyl-CoA + CO2 + NADH + H+ (R00209, EC 1.2.1.104). Catalysed by pyruvate dehydrogenase E1 component subunit alpha: 116109036, 116117220, 116117249, 116141137; pyruvate dehydrogenase E1 component subunit beta: 116105193, 116105209, 116135742, 116140747, 116140756, 116140759; dihydrolipoyl dehydrogenase: 116110904, 116122790, 116122832; pyruvate dehydrogenase E2 component (dihydrolipoyllysine-residue acetyltransferase): 116104853, 116107442, 116109794, 116136401, 116136980.
- (S)-3-Hydroxybutanoyl-CoA <=> Acetoacetyl-CoA. (S)-3-Hydroxybutanoyl-CoA + NADP+ <=> Acetoacetyl-CoA + NADPH + H+ (R01976, EC 1.1.1.157). Catalysed by 3-hydroxybutyryl-CoA dehydrogenase: 116124981, 116124987.
- D-Glyceraldehyde 3-phosphate => 3-Phospho-D-glycerate. D-Glyceraldehyde 3-phosphate + NADP+ + H2O <=> 3-Phospho-D-glycerate + NADPH + H+ (R01058, EC 1.2.1.9). Catalysed by glyceraldehyde-3-phosphate dehydrogenase (NADP+): 116124763, 116138116.
- 2-Oxoglutarate => Succinyl-CoA. 2-Oxoglutarate + CoA + NAD+ <=> Succinyl-CoA + CO2 + NADH + H+ (R08549, EC 1.2.1.105). Catalysed by 2-oxoglutarate dehydrogenase E1 component: 116128801; dihydrolipoyl dehydrogenase: 116110904, 116122790, 116122832; 2-oxoglutarate dehydrogenase E2 component (dihydrolipoamide succinyltransferase): 116133942, 116143235.
- alpha-D-Glucose 6-phosphate <=> beta-D-Fructose 6-phosphate (R02740, EC 5.3.1.9). Catalysed by glucose-6-phosphate isomerase: 116119406, 116123129.
- L-Serine => Ammonia + Pyruvate. L-Serine <=> Pyruvate + Ammonia (R00220, EC 4.3.1.19). Catalysed by threonine dehydratase: 116110494.
- Formate => CO2. Formate + NAD+ <=> H+ + CO2 + NADH (R00519, EC 1.17.1.9). Catalysed by formate dehydrogenase: 116121344, 116123710.
- D-Gluconic acid => 6-Phospho-D-gluconate. ATP + D-Gluconic acid <=> ADP + 6-Phospho-D-gluconate (R01737, EC 2.7.1.12). Catalysed by gluconokinase: 116112296.
- Formaldehyde => Formate. S-Formylglutathione + H2O <=> Formate + Glutathione (R00527, EC 3.1.2.12). Catalysed by S-formylglutathione hydrolase: 116139492.
- Formaldehyde => Formate. S-(Hydroxymethyl)glutathione + NAD+ <=> S-Formylglutathione + NADH + H+ (R06983, EC 1.1.1.284). Catalysed by S-(hydroxymethyl)glutathione dehydrogenase / alcohol dehydrogenase: 116112645, 116112646, 116112650, 116113284, 116118996, 116122234, 116123819, 116142510, 116144791.
- Formamide => Formate + Ammonia. Formamide + H2O <=> Formate + Ammonia (R00524, EC 3.5.1.49). Catalysed by formamidase: 116111347, 116137517.

## Modules complete in this genome
- Serine biosynthesis, glycerate-3P => serine (M00020)
- Cysteine biosynthesis, serine => cysteine (M00021)
- Citrate cycle, first carbon oxidation, oxaloacetate => 2-oxoglutarate (M00010)
- Glyoxylate cycle (M00012)
- Glycolysis, core module involving three-carbon compounds (M00002)
- Pentose phosphate pathway (Pentose phosphate cycle) (M00004)
- PRPP biosynthesis, ribose-5P => PRPP (M00005)
- Pentose phosphate pathway, oxidative phase, glucose-6P => ribulose-5P (M00006)
- Glycolysis (Embden-Meyerhof pathway), glucose => pyruvate (M00001)
- Pentose phosphate pathway, non-oxidative phase, fructose-6P => ribose-5P (M00007)
- C4-dicarboxylic acid cycle, phosphoenolpyruvate carboxykinase type (M00170)
- C4-dicarboxylic acid cycle, NAD - malic enzyme type (M00171)
- Glycine cleavage system (M00621)
- Photorespiration (M00532)
- CAM (Crassulacean acid metabolism), dark (M00168)
- Pyruvate oxidation, pyruvate => acetyl-CoA (M00307)
- Reductive pentose phosphate cycle (Calvin cycle) (M00165)
- CAM (Crassulacean acid metabolism), light (M00169)
